Pathway: Biotin metabolism - Campylobacter jejuni subsp. jejuni 00-2425
KEGG pathway cjei00780
Organism: Campylobacter jejuni subsp. jejuni 00-2425 (Prokaryotes > Bacteria > Campylobacterota > Campylobacter)
Genes are placed on KEGG's reference pathway by orthology. The organism may not use every step.
Class: Metabolism > Metabolism of cofactors and vitamins

[Pimeloyl-ACP biosynthesis, BioC-BioH pathway, malonyl-ACP => pimeloyl-ACP (module M00572, complete in this genome)]
Step 1: Malonyl-[acyl-carrier protein] => Malonyl-[acp] methyl ester. S-Adenosyl-L-methionine + Malonyl-[acyl-carrier protein] <=> S-Adenosyl-L-homocysteine + Malonyl-[acp] methyl ester (R09543, EC 2.1.1.197). Catalysed by malonyl-CoA O-methyltransferase: N135_00350.
Step 2: Malonyl-[acp] methyl ester => 3-Ketoglutaryl-[acp] methyl ester. Malonyl-[acp] methyl ester + Malonyl-[acyl-carrier protein] <=> 3-Ketoglutaryl-[acp] methyl ester + CO2 + Acyl-carrier protein (R10115, EC 2.3.1.179). Catalysed by 3-oxoacyl-[acyl-carrier-protein] synthase II: N135_00490.
Step 3: 3-Ketoglutaryl-[acp] methyl ester => 3-Hydroxyglutaryl-[acp] methyl ester. 3-Ketoglutaryl-[acp] methyl ester + NADPH + H+ <=> 3-Hydroxyglutaryl-[acp] methyl ester + NADP+ (R10116, EC 1.1.1.100). Catalysed by 3-oxoacyl-[acyl-carrier protein] reductase: N135_00483.
Step 4: 3-Hydroxyglutaryl-[acp] methyl ester => Enoylglutaryl-[acp] methyl ester. 3-Hydroxyglutaryl-[acp] methyl ester <=> Enoylglutaryl-[acp] methyl ester + H2O (R10117, EC 4.2.1.59). Catalysed by 3-hydroxyacyl-[acyl-carrier-protein] dehydratase: N135_00264.
Step 5: Enoylglutaryl-[acp] methyl ester => Glutaryl-[acp] methyl ester. Enoylglutaryl-[acp] methyl ester + NADPH + H+ <=> Glutaryl-[acp] methyl ester + NADP+ (R10118, EC 1.3.1.10). Catalysed by enoyl-[acyl-carrier protein] reductase I: N135_01489.
Step 6: Glutaryl-[acp] methyl ester => 3-Ketopimeloyl-[acp] methyl ester. Glutaryl-[acp] methyl ester + Malonyl-[acyl-carrier protein] <=> 3-Ketopimeloyl-[acp] methyl ester + CO2 + Acyl-carrier protein (R10119, EC 2.3.1.179). Catalysed by 3-oxoacyl-[acyl-carrier-protein] synthase II: N135_00490.
Step 7: 3-Ketopimeloyl-[acp] methyl ester => 3-Hydroxypimeloyl-[acp] methyl ester. 3-Ketopimeloyl-[acp] methyl ester + NADPH + H+ <=> 3-Hydroxypimeloyl-[acp] methyl ester + NADP+ (R10120, EC 1.1.1.100). Catalysed by 3-oxoacyl-[acyl-carrier protein] reductase: N135_00483.
Step 8: 3-Hydroxypimeloyl-[acp] methyl ester => Enoylpimeloyl-[acp] methyl ester. 3-Hydroxypimeloyl-[acp] methyl ester <=> Enoylpimeloyl-[acp] methyl ester + H2O (R10121, EC 4.2.1.59). Catalysed by 3-hydroxyacyl-[acyl-carrier-protein] dehydratase: N135_00264.
Step 9: Enoylpimeloyl-[acp] methyl ester => Pimeloyl-[acyl-carrier protein] methyl ester. Enoylpimeloyl-[acp] methyl ester + NADPH + H+ <=> Pimeloyl-[acyl-carrier protein] methyl ester + NADP+ (R10122, EC 1.3.1.10). Catalysed by enoyl-[acyl-carrier protein] reductase I: N135_01489.
Step 10: Pimeloyl-[acyl-carrier protein] methyl ester => Pimeloyl-[acyl-carrier protein]. Pimeloyl-[acyl-carrier protein] methyl ester + H2O <=> Pimeloyl-[acyl-carrier protein] + Methanol (R09725, EC 3.1.1.85). Catalysed by pimeloyl-[acyl-carrier protein] methyl ester esterase: N135_00351.

[Biotin biosynthesis, pimeloyl-ACP/CoA => biotin (module M00123, complete in this genome)]
Step 1: Pimeloyl-[acyl-carrier protein] => 8-Amino-7-oxononanoate. Pimeloyl-[acyl-carrier protein] + L-Alanine <=> 8-Amino-7-oxononanoate + Acyl-carrier protein + CO2 (R10124, EC 2.3.1.47). Catalysed by 8-amino-7-oxononanoate synthase: N135_00352.
Step 2: New starting compound: Pimeloyl-CoA => 8-Amino-7-oxononanoate. Pimeloyl-CoA + L-Alanine <=> 8-Amino-7-oxononanoate + CoA + CO2 (R03210, EC 2.3.1.47). Catalysed by 8-amino-7-oxononanoate synthase: N135_00352.
Step 3: 8-Amino-7-oxononanoate => 7,8-Diaminononanoate. S-Adenosyl-L-methionine + 8-Amino-7-oxononanoate <=> S-Adenosyl-4-methylthio-2-oxobutanoate + 7,8-Diaminononanoate (R03231, EC 2.6.1.62). Catalysed by adenosylmethionine---8-amino-7-oxononanoate aminotransferase: N135_00353.
Step 4: 7,8-Diaminononanoate => Dethiobiotin. ATP + 7,8-Diaminononanoate + CO2 <=> ADP + Orthophosphate + Dethiobiotin (R03182, EC 6.3.3.3). Catalysed by dethiobiotin synthetase: N135_00354.
Step 5: Dethiobiotin => Biotin. Dethiobiotin + Sulfur donor + 2 S-Adenosyl-L-methionine + 2 e- + 2 H+ <=> Biotin + 2 L-Methionine + 2 5'-Deoxyadenosine (R01078, EC 2.8.1.6). Catalysed by biotin synthase: N135_01773.

[Further reactions]
- 8-Amino-7-(carboxyamino)nonanoate => Dethiobiotin. 8-Amino-7-(carboxyamino)nonanoate + ATP <=> Dethiobiotin + ADP + Orthophosphate (R12934, EC 6.3.3.3). Catalysed by dethiobiotin synthetase: N135_00354.
- Biotin => Biotinyl-5'-AMP. ATP + Biotin <=> Diphosphate + Biotinyl-5'-AMP (R01074, EC 6.3.4.15). Catalysed by BirA family transcriptional regulator, biotin operon repressor / biotin---[acetyl-CoA-carboxylase] ligase: N135_00099.
- Biotinyl-5'-AMP => Holo-[carboxylase]. Biotinyl-5'-AMP + Apo-[carboxylase] <=> AMP + Holo-[carboxylase] (R05145, EC 6.3.4.15). Catalysed by BirA family transcriptional regulator, biotin operon repressor / biotin---[acetyl-CoA-carboxylase] ligase: N135_00099.

[Modules complete in this genome]
- Biotin biosynthesis, pimeloyl-ACP/CoA => biotin (M00123)
- Pimeloyl-ACP biosynthesis, BioC-BioH pathway, malonyl-ACP => pimeloyl-ACP (M00572)
